Tetrahydrobiopterin metabolism in Vibrio parahaemolyticus AQ3810
Subsystem of AGORA2 Vibrio parahaemolyticus AQ3810, a genome-scale metabolic model of Vibrio parahaemolyticus AQ3810, version 2.01. It holds 4 reactions and 3 genes.

reaction | equation | compartment | EC | gene rule | PMID
GTPCI: GTP Cyclohydrolase I | GTP + H2O => 7,8-dihydroneopterin 3-triphosphate(4-) + Formate + H+ | cytosol | 3.5.4.16 | D030_RS22000 | -
THBPT4ACAMDASE: Tetrahydrobiopterin-4A-Carbinolamine Dehydratase | 4a-hydroxytetrahydrobiopterin => 6,7-dihydrobiopterin + H2O | cytosol | - | D030_RS02135 | -
DHPR: 6, 7-Dihydropteridine Reductase | 6,7-dihydrobiopterin + H+ + NADH => NAD+ + 5,6,7,8-tetrahydrobiopterin | cytosol | 1.5.1.34 | D030_RS13085 | -
r0398: NADPH:6, 7-Dihydropteridine Oxidoreductase Ec:1.5.1.34 | 6,7-dihydrobiopterin + H+ + NADPH => NADP+ + 5,6,7,8-tetrahydrobiopterin | cytosol | - | D030_RS13085 | -

Genes: D030_RS13085, D030_RS22000, D030_RS02135